Cardiolipin Biosynthesis CL(i-13:0/i-18:0/a-15:0/a-21:0) (SMP0058877, PW059806)

Organism: Homo sapiens
Category: Disease

Description:
Cardiolipin (CL) is an important component of the inner mitochondrial membrane where it constitutes about 20% of the total lipid composition. It is essential for the optimal function of numerous enzymes that are involved in mitochondrial energy metabolism. (Wikipedia) Cardiolipin biosynthesis occurs mainly in the mitochondria, but there also exists an alternative synthesis route for CDP-diacylglycerol that takes place in the endoplasmic reticulum. This second route may supplement this pathway. All membrane-localized enzymes are coloured dark green in the image. First, dihydroxyacetone phosphate (or glycerone phosphate) from glycolysis is used by the cytosolic enzyme glycerol-3-phosphate dehydrogenase [NAD(+)] to synthesize sn-glycerol 3-phosphate. Second, the mitochondrial outer membrane enzyme glycerol-3-phosphate acyltransferase esterifies an acyl-group to the sn-1 position of sn-glycerol 3-phosphate to form 1-acyl-sn-glycerol 3-phosphate (lysophosphatidic acid or LPA). Third, the enzyme 1-acyl-sn-glycerol-3-phosphate acyltransferase converts LPA into phosphatidic acid (PA or 1,2-diacyl-sn-glycerol 3-phosphate) by esterifying an acyl-group to the sn-2 position of the glycerol backbone. PA is then transferred to the inner mitochondrial membrane to continue cardiolipin synthesis. Fourth, magnesium-dependent phosphatidate cytidylyltransferase catalyzes the conversion of PA into CDP-diacylglycerol. Fifth, CDP-diacylglycerol--glycerol-3-phosphate 3-phosphatidyltransferase synthesizes phosphatidylglycerophosphate (PGP). Sixth, phosphatidylglycerophosphatase and protein-tyrosine phosphatase dephosphorylates PGP to form phosphatidylglycerol (PG). Last, cardiolipin synthase catalyzes the synthesis of cardiolipin by transferring a phosphatidyl group from a second CDP-diacylglycerol to PG. It requires a divalent metal cation cofactor. Newly synthesized cardiolipins undergo remodeling, a process carried out by the enzyme tafazzin. A mutated tafazzin gene disrupts this post-synthetic remodeling and causes Barth syndrome (BTHS), an X-linked human disease (PMID: 16973164). BTHS patients seem to lack acyl specificity and consequently, many potential cardiolipin species can exist (PMID: 16226238).

Reactions and transport:
1. NADH + Dihydroxyacetone phosphate + Hydrogen Ion => NAD + Glycerol 3-phosphate; enzyme: Glycerol-3-phosphate dehydrogenase [NAD(+)], cytoplasmic (GPD1)
2. Isotridecanoyl-CoA + Glycerol 3-phosphate => Coenzyme A + LPA(i-13:0/0:0); enzyme: Glycerol-3-phosphate acyltransferase 1, mitochondrial (GPAM)
3. LPA(i-13:0/0:0) + Isooctadecanoyl-CoA => Coenzyme A + PA(i-13:0/i-18:0); enzyme: 1-acyl-sn-glycerol-3-phosphate acyltransferase epsilon (AGPAT5)
4. Cytidine triphosphate + PA(i-13:0/i-18:0) => CDP-DG(i-13:0/i-18:0) + Pyrophosphate; enzyme: Phosphatidate cytidylyltransferase 2 (CDS2); EC 2.7.7.41
5. CDP-DG(i-13:0/i-18:0) + Glycerol 3-phosphate => Cytidine monophosphate + PGP(i-13:0/i-18:0); enzyme: CDP-diacylglycerol--glycerol-3-phosphate 3-phosphatidyltransferase, mitochondrial (PGS1); EC 2.7.8.5
6. PGP(i-13:0/i-18:0) + Water => PG(i-13:0/i-18:0) + Phosphate; enzyme: Phosphatidylglycerophosphatase and protein-tyrosine phosphatase 1 (PTPMT1)
7. CDP-DG(a-15:0/a-21:0) + PG(i-13:0/i-18:0) => Cytidine monophosphate + CL(i-13:0/i-18:0/a-15:0/a-21:0); enzyme: Cardiolipin synthase (CRLS1)

Linked pathways:
Glycolysis via Dihydroxyacetone phosphate

Proteins:
Phosphatidate cytidylyltransferase 2 (CDS2, O95674); Cardiolipin synthase (CRLS1, Q9UJA2); CDP-diacylglycerol--glycerol-3-phosphate 3-phosphatidyltransferase, mitochondrial (PGS1, Q32NB8); Glycerol-3-phosphate acyltransferase 1, mitochondrial (GPAM, Q9HCL2); Glycerol-3-phosphate dehydrogenase [NAD(+)], cytoplasmic (GPD1, P21695); Phosphatidylglycerophosphatase and protein-tyrosine phosphatase 1 (PTPMT1, Q8WUK0); 1-acyl-sn-glycerol-3-phosphate acyltransferase epsilon (AGPAT5, Q9NUQ2)

Metabolites:
CDP-DG(a-15:0/a-21:0); CDP-DG(i-13:0/i-18:0); CL(i-13:0/i-18:0/a-15:0/a-21:0); Coenzyme A; Cytidine monophosphate; Cytidine triphosphate; Dihydroxyacetone phosphate; Glycerol 3-phosphate; Hydrogen Ion; Isooctadecanoyl-CoA; Isotridecanoyl-CoA; LPA(i-13:0/0:0); NAD; NADH; PA(i-13:0/i-18:0); PG(i-13:0/i-18:0); PGP(i-13:0/i-18:0); Phosphate; Pyrophosphate; Water

References:
PMID 16678169, PMID 21173190, PMID 22409430, PMID 18238778, PMID 16460752, PMID 24549054, PMID 7772607, PMID 14702039, PMID 17974005